pfal_PDHapi_KO (Chenmengpin/computational-biology): Phospholipid Biosynthesis;Phosphatidylethanolamine and phosphatidylserine metabolism;Utilization of phospholipids
Organism: Plasmodium falciparum 3D7
11 reactions and 2 genes.

- ATP + diacylglycerol(plasmodium,C16:0,C16:0) → ADP + H+ + phosphatidicacid(plasmodium,C16:0,C16:0) in the cytosol. DiacylglycerolKinase(C16:0,C16:0), encoded by PF3D7_1471400 or DGK1 [PF3D7_0930500].
- ATP + diacylglycerol(plasmodium,C16:0,C18:0) → ADP + H+ + phosphatidicacid(plasmodium,C16:0,C18:0) in the cytosol. DiacylglycerolKinase(C16:0,C18:0), encoded by PF3D7_1471400 or DGK1 [PF3D7_0930500].
- ATP + diacylglycerol(plasmodium,C16:0,C18:1) → ADP + H+ + phosphatidicacid(plasmodium,C16:0,C18:1) in the cytosol. DiacylglycerolKinase(C16:0,C18:1), encoded by PF3D7_1471400 or DGK1 [PF3D7_0930500].
- ATP + diacylglycerol(plasmodium,C16:0,C18:2) → phosphatidicacid(plasmodium,C16:0,C18:2) + ADP + H+ in the cytosol. DiacylglycerolKinase(C16:0,C18:2), encoded by PF3D7_1471400 or DGK1 [PF3D7_0930500].
- ATP + diacylglycerol(plasmodium,C18:0,C18:0) → ADP + H+ + phosphatidicacid(plasmodium,C18:0,C18:0) in the cytosol. DiacylglycerolKinase(C18:0,C18:0), encoded by PF3D7_1471400 or DGK1 [PF3D7_0930500].
- ATP + diacylglycerol(plasmodium,C18:0,C18:1) → ADP + H+ + phosphatidicacid(plasmodium,C18:0,C18:1) in the cytosol. DiacylglycerolKinase(C18:0,C18:1), encoded by PF3D7_1471400 or DGK1 [PF3D7_0930500].
- ATP + diacylglycerol(plasmodium,C18:1,C18:1) → ADP + H+ + phosphatidicacid(plasmodium,C18:1,C18:1) in the cytosol. DiacylglycerolKinase(C18:1,C18:1), encoded by PF3D7_1471400 or DGK1 [PF3D7_0930500].
- ATP + diacylglycerol(plasmodium,C18:1,C18:2) → phosphatidicacid(plasmodium,C18:1,C18:2) + ADP + H+ in the cytosol. DiacylglycerolKinase(C18:1,C18:2), encoded by PF3D7_1471400 or DGK1 [PF3D7_0930500].
- ATP + diacylglycerol(plasmodium,C18:2,C18:2) → phosphatidicacid(plasmodium,C18:2,C18:2) + ADP + H+ in the cytosol. DiacylglycerolKinase(C18:2,C18:2), encoded by PF3D7_1471400 or DGK1 [PF3D7_0930500].
- ATP + diacylglycerol(plasmodium,C16:0,C20:4) → phosphatidicacid(plasmodium,C16:0,C20:4) + ADP + H+ in the cytosol. DiacylglycerolKinase(C16:0,C20:4), encoded by PF3D7_1471400 or DGK1 [PF3D7_0930500].
- ATP + diacylglycerol(plasmodium,C20:4,C20:4) → phosphatidicacid(plasmodium,C20:4,C20:4) + ADP + H+ in the cytosol. DiacylglycerolKinase(C20:4,C20:4), encoded by PF3D7_1471400 or DGK1 [PF3D7_0930500].

Genes: PF3D7_1471400, DGK1